Transport, Inner Membrane in an organism or community that the file does not name (part 1 of 3)
Subsystem of SRR9220164.asm1 (Gibbons-Lab/2021_microbiome_course_data), a genome-scale metabolic model of an organism or community that the file does not name. It holds 404 reactions and 331 genes.
The model file names no subsystems; reactions are grouped by the subsystem or pathway that their identifiers have in BiGG, VMH, KEGG or MetaCyc, so a group may be only a fragment of its pathway.

1. 1,2 diacylglycerol transport via flipping (periplasm to cytoplasm, n-C14:0) (12DGR140tipp)
   1,2-Diacyl-sn-glycerol (ditetradecanoyl, n-C14:0) [periplasm] → 1,2-Diacyl-sn-glycerol (ditetradecanoyl, n-C14:0) [cytosol]

2. 1,2 diacylglycerol transport via flipping (periplasm to cytoplasm, n-C16:0) (12DGR160tipp)
   1,2-Diacyl-sn-glycerol (dihexadecanoyl, n-C16:0) [periplasm] → 1,2-Diacyl-sn-glycerol (dihexadecanoyl, n-C16:0) [cytosol]

3. 1,2 diacylglycerol transport via flipping (periplasm to cytoplasm, n-C18:0) (12DGR180tipp)
   1,2-Diacyl-sn-glycerol (dioctadecanoyl, n-C18:0) [periplasm] → 1,2-Diacyl-sn-glycerol (dioctadecanoyl, n-C18:0) [cytosol]

4. 1,2 diacylglycerol transport via flipping (periplasm to cytoplasm, n-C18:1) (12DGR181tipp)
   1,2-Diacyl-sn-glycerol (dioctadec-11-enoyl, n-C18:1) [periplasm] → 1,2-Diacyl-sn-glycerol (dioctadec-11-enoyl, n-C18:1) [cytosol]

5. (R)-Propane-1,2-diol facilitated transport (periplasm) (12PPDRtpp)
   (R)-Propane-1,2-diol [periplasm] ⇌ (R)-Propane-1,2-diol [cytosol]
   Genes: k141_6_29

6. (S)-Propane-1,2-diol facilitated transport (periplasm) (12PPDStpp)
   (S)-Propane-1,2-diol [periplasm] ⇌ (S)-Propane-1,2-diol [cytosol]
   Genes: k141_6_29

7. 1,4-alpha-D-glucan transport via ABC system (periplasm) (14GLUCANabcpp)
   1,4-alpha-D-glucan [periplasm] + ATP [cytosol] + H2O [cytosol] → 1,4-alpha-D-glucan [cytosol] + ADP [cytosol] + H+ [cytosol] + Phosphate [cytosol]
   Genes: k141_253_10 and k141_253_11 and k141_253_8 and k141_253_9

8. 2,3-diaminopropionate transport in via proton symport (23DAPPAt2pp)
   2,3-diaminopropionate [periplasm] + H+ [periplasm] → 2,3-diaminopropionate [cytosol] + H+ [cytosol]

9. 2 5 diketo D gluconate transport via proton symport  reversible  periplasm (25DKGLCNt2rpp)
   2,5-diketo-D-gluconate [periplasm] + H+ [periplasm] → 2,5-diketo-D-gluconate [cytosol] + H+ [cytosol]

10. 2-Acyl-sn-glycero-3-phosphatidate (n-C12:0) transporter via facilitated diffusion (periplasm) (2AGPA120tipp)
   2-dodecanoyl-sn-glycerol 3-phosphate [periplasm] → 2-dodecanoyl-sn-glycerol 3-phosphate [cytosol]
   Genes: k141_258_38

11. 2-Acyl-sn-glycero-3-phosphatidate (n-C14:1) transporter via facilitated diffusion (periplasm) (2AGPA141tipp)
   2-tetradec-7-enoyl-sn-glycerol 3-phosphate [periplasm] → 2-tetradec-7-enoyl-sn-glycerol 3-phosphate [cytosol]
   Genes: k141_258_38

12. 2-Acyl-sn-glycero-3-phosphatidate (n-C16:1) transporter via facilitated diffusion (periplasm) (2AGPA161tipp)
   2-hexadec-9-enoyl-sn-glycerol 3-phosphate [periplasm] → 2-hexadec-9-enoyl-sn-glycerol 3-phosphate [cytosol]
   Genes: k141_258_38

13. 2-Acyl-sn-glycero-3-phosphoethanolamine (n-C12:0) transporter via facilitated diffusion (periplasm) (2AGPE120tipp)
   2-Acyl-sn-glycero-3-phosphoethanolamine (n-C12:0) [periplasm] → 2-Acyl-sn-glycero-3-phosphoethanolamine (n-C12:0) [cytosol]
   Genes: k141_258_38

14. 2-Acyl-sn-glycero-3-phosphoethanolamine (n-C14:0) transporter via facilitated diffusion (periplasm) (2AGPE140tipp)
   2-Acyl-sn-glycero-3-phosphoethanolamine (n-C14:0) [periplasm] → 2-Acyl-sn-glycero-3-phosphoethanolamine (n-C14:0) [cytosol]
   Genes: k141_258_38

15. 2-Acyl-sn-glycero-3-phosphoethanolamine (n-C14:1) transporter via facilitated diffusion (periplasm) (2AGPE141tipp)
   2-Acyl-sn-glycero-3-phosphoethanolamine (n-C14:1) [periplasm] → 2-Acyl-sn-glycero-3-phosphoethanolamine (n-C14:1) [cytosol]
   Genes: k141_258_38

16. 2-Acyl-sn-glycero-3-phosphoethanolamine (n-C16:0) transporter via facilitated diffusion (periplasm) (2AGPE160tipp)
   2-Acyl-sn-glycero-3-phosphoethanolamine (n-C16:0) [periplasm] → 2-Acyl-sn-glycero-3-phosphoethanolamine (n-C16:0) [cytosol]
   Genes: k141_258_38

17. 2-Acyl-sn-glycero-3-phosphoethanolamine (n-C16:1) transporter via facilitated diffusion (periplasm) (2AGPE161tipp)
   2-Acyl-sn-glycero-3-phosphoethanolamine (n-C16:1) [periplasm] → 2-Acyl-sn-glycero-3-phosphoethanolamine (n-C16:1) [cytosol]
   Genes: k141_258_38

18. 2-Acyl-sn-glycero-3-phosphoethanolamine (n-C18:0) transporter via facilitated diffusion (periplasm) (2AGPE180tipp)
   2-Acyl-sn-glycero-3-phosphoethanolamine (n-C18:0) [periplasm] → 2-Acyl-sn-glycero-3-phosphoethanolamine (n-C18:0) [cytosol]
   Genes: k141_258_38

19. 2-Acyl-sn-glycero-3-phosphoethanolamine (n-C18:1) transporter via facilitated diffusion (periplasm) (2AGPE181tipp)
   2-Acyl-sn-glycero-3-phosphoethanolamine (n-C18:1) [periplasm] → 2-Acyl-sn-glycero-3-phosphoethanolamine (n-C18:1) [cytosol]
   Genes: k141_258_38

20. 2-Acyl-sn-glycero-3-phosphoglycerol (n-C12:0) transporter via facilitated diffusion (periplasm) (2AGPG120tipp)
   2-Acyl-sn-glycero-3-phosphoglycerol (n-C12:0) [periplasm] → 2-Acyl-sn-glycero-3-phosphoglycerol (n-C12:0) [cytosol]
   Genes: k141_258_38

21. 2-Acyl-sn-glycero-3-phosphoglycerol (n-C14:0) transporter via facilitated diffusion (periplasm) (2AGPG140tipp)
   2-Acyl-sn-glycero-3-phosphoglycerol (n-C14:0) [periplasm] → 2-Acyl-sn-glycero-3-phosphoglycerol (n-C14:0) [cytosol]
   Genes: k141_258_38

22. 2-Acyl-sn-glycero-3-phosphoglycerol (n-C14:1) transporter via facilitated diffusion (periplasm) (2AGPG141tipp)
   2-Acyl-sn-glycero-3-phosphoglycerol (n-C14:1) [periplasm] → 2-Acyl-sn-glycero-3-phosphoglycerol (n-C14:1) [cytosol]
   Genes: k141_258_38

23. 2-Acyl-sn-glycero-3-phosphoglycerol (n-C16:0) transporter via facilitated diffusion (periplasm) (2AGPG160tipp)
   2-Acyl-sn-glycero-3-phosphoglycerol (n-C16:0) [periplasm] → 2-Acyl-sn-glycero-3-phosphoglycerol (n-C16:0) [cytosol]
   Genes: k141_258_38

24. 2-Acyl-sn-glycero-3-phosphoglycerol (n-C16:1) transporter via facilitated diffusion (periplasm) (2AGPG161tipp)
   2-Acyl-sn-glycero-3-phosphoglycerol (n-C16:1) [periplasm] → 2-Acyl-sn-glycero-3-phosphoglycerol (n-C16:1) [cytosol]
   Genes: k141_258_38

25. 2-Acyl-sn-glycero-3-phosphoglycerol (n-C18:0) transporter via facilitated diffusion (periplasm) (2AGPG180tipp)
   2-Acyl-sn-glycero-3-phosphoglycerol (n-C18:0) [periplasm] → 2-Acyl-sn-glycero-3-phosphoglycerol (n-C18:0) [cytosol]
   Genes: k141_258_38

26. 2-Acyl-sn-glycero-3-phosphoglycerol (n-C18:1) transporter via facilitated diffusion (periplasm) (2AGPG181tipp)
   2-Acyl-sn-glycero-3-phosphoglycerol (n-C18:1) [periplasm] → 2-Acyl-sn-glycero-3-phosphoglycerol (n-C18:1) [cytosol]
   Genes: k141_258_38

27. 2 ketogluconate transporter (2DHGLCNkt_tpp)
   2-Dehydro-D-gluconate [periplasm] + H+ [periplasm] → 2-Dehydro-D-gluconate [cytosol] + H+ [cytosol]
   Genes: k141_30_8

28. D Glycerate 2 phosphate phosphate antiporter periplasm (2PGt6pp)
   D-Glycerate 2-phosphate [periplasm] + Phosphate [cytosol] → D-Glycerate 2-phosphate [cytosol] + Phosphate [periplasm]
   Genes: k141_119_54

29. H+/Isovalerate symport (periplasm) (3MBt2pp)
   3-Methylbutanoic acid [periplasm] + H+ [periplasm] → 3-Methylbutanoic acid [cytosol] + H+ [cytosol]
   Genes: k141_40_137

30. Na+/Isovalerate symport (periplasm) (3MBt4pp)
   3-Methylbutanoic acid [periplasm] + Sodium [periplasm] → 3-Methylbutanoic acid [cytosol] + Sodium [cytosol]
   Genes: k141_40_137

31. 3OXOADPt LPAREN pp RPAREN (3OXOADPt_pp)
   3-Oxoadipate [periplasm] + H+ [periplasm] → 3-Oxoadipate [cytosol] + H+ [cytosol]
   Genes: k141_270_68

32. 3 Phospho D glycerate phosphate antiporter periplasm (3PGt6pp)
   3-Phospho-D-glycerate [periplasm] + Phosphate [cytosol] → 3-Phospho-D-glycerate [cytosol] + Phosphate [periplasm]
   Genes: k141_119_54

33. P-aminobenzoyl glutamate:H+ symporter (4ABZGLUtr)
   4-aminobenzoyl-glutamate [periplasm] + H+ [periplasm] → 4-aminobenzoyl-glutamate [cytosol] + H+ [cytosol]
   Genes: k141_286_79

34. 4 hydroxyphenylacetate transport in via proton symport periplasm (4HOXPACt2pp)
   4-Hydroxyphenylacetate [periplasm] + H+ [periplasm] → 4-Hydroxyphenylacetate [cytosol] + H+ [cytosol]
   Genes: k141_119_42

35. 4 hydroxyphenylacetate transport in via proton symport periplasm (4HOXPACt2pp_1)
   4 Hydroxyphenylacetic acid C8H8O3 [periplasm] + H+ [periplasm] → 4 Hydroxyphenylacetic acid C8H8O3 [cytosol] + H+ [cytosol]
   Genes: k141_119_61

36. 4-hydroxy-L-threonine transport (4HTHRtrpp)
   4-Hydroxy-L-threonine [periplasm] + H+ [periplasm] → 4-Hydroxy-L-threonine [cytosol] + H+ [cytosol]
   Genes: k141_81_21

37. 5-Dehydro-D-gluconate transport via proton symport, reversible (periplasm) (5DGLCNt2rpp)
   5-Dehydro-D-gluconate [periplasm] + H+ [periplasm] → 5-Dehydro-D-gluconate [cytosol] + H+ [cytosol]
   Genes: k141_111_73

38. 5-Methylthio-D-ribose transport via proton symport (periplasm) (5MTRtpp)
   5-Methylthio-D-ribose [periplasm] + H+ [periplasm] → 5-Methylthio-D-ribose [cytosol] + H+ [cytosol]

39. Acetoacetate transport via proton symport  (periplasm) (ACACt2pp)
   Acetoacetate [periplasm] + H+ [periplasm] → Acetoacetate [cytosol] + H+ [cytosol]
   Genes: k141_119_33

40. Acetaldehyde reversible transport (periplasm) (ACALDtpp)
   Acetaldehyde [periplasm] ⇌ Acetaldehyde [cytosol]
   Genes: none (spontaneous)

41. N-acetylneuraminate proton symport (periplasm) (ACNAMt2pp)
   N-Acetylneuraminate [periplasm] + H+ [periplasm] → N-Acetylneuraminate [cytosol] + H+ [cytosol]
   Genes: k141_72_4

42. Citrate transport via sodium symport  periplasm (ACONCt4pp)
   Cis-Aconitate [periplasm] + Sodium [periplasm] → Cis-Aconitate [cytosol] + Sodium [cytosol]
   Genes: k141_88_73

43. Cisaconitate transport periplasm (ACONCtupp)
   Cis-Aconitate [periplasm] → Cis-Aconitate [cytosol]
   Genes: k141_88_73

44. O-Acetyl-L-serine export via facilitated transport (ACSERtpp)
   O-Acetyl-L-serine [cytosol] → O-Acetyl-L-serine [periplasm]
   Genes: k141_128_30 or k141_270_59

45. Acetate reversible transport via proton symport (periplasm) (ACt2rpp)
   Acetate [periplasm] + H+ [periplasm] → Acetate [cytosol] + H+ [cytosol]
   Genes: k141_298_104 or k141_40_137

46. Na+/Acetate symport (periplasm) (ACt4pp)
   Acetate [periplasm] + Sodium [periplasm] → Acetate [cytosol] + Sodium [cytosol]
   Genes: k141_40_137

47. Acetate transport in via proton symport (ACt5pp)
   Acetate [periplasm] + 2 H+ [periplasm] → Acetate [cytosol] + 2 H+ [cytosol]
   Genes: k141_299_8

48. Adenine transport via proton symport (reversible) (periplasm) (ADEt2rpp)
   Adenine [periplasm] + H+ [periplasm] → Adenine [cytosol] + H+ [cytosol]
   Genes: k141_223_33 or k141_297_11

49. Adenosine transport in via proton symport (periplasm) (ADNt2pp)
   Adenosine [periplasm] + H+ [periplasm] → Adenosine [cytosol] + H+ [cytosol]
   Genes: k141_142_18 or k141_19_40

50. AEP transport via ABC system periplasm (AEPabcpp)
   2-Aminoethylphosphonate [periplasm] + ATP [cytosol] + H2O [cytosol] → 2-Aminoethylphosphonate [cytosol] + ADP [cytosol] + H+ [cytosol] + Phosphate [cytosol]
   Genes: k141_280_19 or (k141_298_45 and k141_94_113) or (k141_40_95 and k141_40_97)

51. Aminoimidazole riboside facilitated transport periplasm (AIRStpp)
   Aminoimidazole-riboside [periplasm] ⇌ Aminoimidazole-riboside [cytosol]

52. 2-oxoglutarate reversible transport via symport (periplasm) (AKGt2rpp)
   2-Oxoglutarate [periplasm] + H+ [periplasm] → 2-Oxoglutarate [cytosol] + H+ [cytosol]
   Genes: k141_270_68

53. D-alanyl-D-alanine (DalaDala) transport via ABC system (periplasm) (ALAALAabcpp)
   D-Alanyl-D-alanine [periplasm] + ATP [cytosol] + H2O [cytosol] → ADP [cytosol] + D-Alanyl-D-alanine [cytosol] + H+ [cytosol] + Phosphate [cytosol]
   Genes: (k141_180_15 and k141_180_16 and k141_180_17 and k141_180_19) or (k141_180_15 and k141_180_16 and k141_180_17 and k141_180_18 and k141_180_19) or (k141_239_11 and k141_239_6 and k141_239_7 and k141_239_8 and k141_239_9)

54. Allantoin transport in via proton symport (periplasm) (ALLTNt2rpp)
   Allantoin [periplasm] + H+ [periplasm] → Allantoin [cytosol] + H+ [cytosol]
   Genes: k141_274_4

55. D-allose transport via ABC system (periplasm) (ALLabcpp)
   D-Allose [periplasm] + ATP [cytosol] + H2O [cytosol] → ADP [cytosol] + D-Allose [cytosol] + H+ [cytosol] + Phosphate [cytosol]
   Genes: k141_40_112 and k141_40_113 and k141_40_114

56. Ampicilin transport  periplasm (APCtpp)
   Ampicillin [periplasm] → Ampicillin [cytosol]

57. L-asparagine reversible transport via proton symport (periplasm) (ASNt2rpp)
   L-Asparagine [periplasm] + H+ [periplasm] → L-Asparagine [cytosol] + H+ [cytosol]
   Genes: k141_230_4

58. Arsenite efflux via ATP hydrolysis (periplasm) (ASO3t8pp), EC 3.6.3.16
   Arsenite [cytosol] + ATP [cytosol] + H2O [cytosol] → ADP [cytosol] + Arsenite [periplasm] + H+ [cytosol] + Phosphate [cytosol]
   Genes: k141_111_178

59. Arsenate reversible transport via symport (periplasm) (ASO4rt2rpp)
   Arsenate [periplasm] + H+ [periplasm] → Arsenate [cytosol] + H+ [cytosol]
   Genes: k141_111_158 or k141_141_2

60. L-aspartate transport via ABC system (periplasm) (ASPabcpp), EC 3.6.3.21
   L-Aspartate [periplasm] + ATP [cytosol] + H2O [cytosol] → ADP [cytosol] + L-Aspartate [cytosol] + H+ [cytosol] + Phosphate [cytosol]
   Genes: (k141_267_16 and k141_267_17 and k141_267_18 and k141_267_19) or (k141_42_1 and k141_42_2 and k141_42_3 and k141_42_4)

61. L-aspartate uptake via facillitated diffusion (ASPtpp)
   L-Aspartate [periplasm] ⇌ L-Aspartate [cytosol]
   Genes: k141_93_11

62. Succinate:aspartate antiporter (periplasm) (SUCASPtpp)
   L-Aspartate [periplasm] + Succinate [cytosol] ⇌ L-Aspartate [cytosol] + Succinate [periplasm]
   Genes: k141_215_8 or k141_40_63 or k141_40_78

63. Succinate transport via diffusion in (periplasm) (SUCCt1pp)
   Succinate [periplasm] ⇌ Succinate [cytosol]
   Genes: k141_93_11

64. Citrate transport via succinate antiport (periplasm) (CITt7pp)
   Citrate [periplasm] + Succinate [cytosol] → Citrate [cytosol] + Succinate [periplasm]
   Genes: k141_215_17

65. Succinate transport via proton symport (2 H) (periplasm) (SUCCt2_2pp)
   2 H+ [periplasm] + Succinate [periplasm] → 2 H+ [cytosol] + Succinate [cytosol]
   Genes: k141_298_104 or k141_299_8

66. Succinate:fumarate antiporter (periplasm) (SUCFUMtpp)
   Fumarate [periplasm] + Succinate [cytosol] ⇌ Fumarate [cytosol] + Succinate [periplasm]
   Genes: k141_215_8 or k141_40_63 or k141_40_78

67. Fumarate transport via diffusion in (periplasm) (FUMt1pp)
   Fumarate [periplasm] ⇌ Fumarate [cytosol]
   Genes: k141_93_11

68. Succintate transport via proton symport (3 H) (periplasm) (SUCCt2_3pp)
   3 H+ [periplasm] + Succinate [periplasm] → 3 H+ [cytosol] + Succinate [cytosol]
   Genes: k141_40_63 or k141_40_78

69. Succinate:malate antiporter (periplasm) (SUCMALtpp)
   L-Malate [periplasm] + Succinate [cytosol] ⇌ L-Malate [cytosol] + Succinate [periplasm]
   Genes: k141_215_8 or k141_40_63 or k141_40_78

70. Succinate:D-tartrate antiporter (periplasm) (SUCTARTtpp)
   Succinate [cytosol] + D-tartrate [periplasm] ⇌ Succinate [periplasm] + D-tartrate [cytosol]
   Genes: k141_40_78

71. Tartrate/succinate antiporter (periplasm) (TARTRt7pp)
   Succinate [cytosol] + L-tartrate [periplasm] ⇌ Succinate [periplasm] + L-tartrate [cytosol]
   Genes: k141_56_16

72. Aspartate transport via proton symport (2 H) (periplasm) (ASPt2_2pp)
   L-Aspartate [periplasm] + 2 H+ [periplasm] → L-Aspartate [cytosol] + 2 H+ [cytosol]
   Genes: k141_299_8

73. L-asparate transport via proton symport (3 H) (periplasm) (ASPt2_3pp)
   L-Aspartate [periplasm] + 3 H+ [periplasm] → L-Aspartate [cytosol] + 3 H+ [cytosol]
   Genes: k141_40_63 or k141_40_78

74. L-aspartate transport in via proton symport (periplasm) (ASPt2pp)
   L-Aspartate [periplasm] + H+ [periplasm] → L-Aspartate [cytosol] + H+ [cytosol]
   Genes: k141_40_127

75. Beta-alanine transport in via proton symport (periplasm) (BALAt2pp)
   Beta-Alanine [periplasm] + H+ [periplasm] → Beta-Alanine [cytosol] + H+ [cytosol]
   Genes: k141_20_12 or k141_254_6 or k141_88_31

76. Butanesulfonate transport via ABC system (periplasm) (BUTSO3abcpp)
   ATP [cytosol] + Butanesulfonate [periplasm] + H2O [cytosol] → ADP [cytosol] + Butanesulfonate [cytosol] + H+ [cytosol] + Phosphate [cytosol]
   Genes: k141_17_28 or k141_236_21 or (k141_17_25 and k141_17_28) or (k141_236_21 and k141_236_22) or (k141_17_25 and k141_17_26 and k141_17_28) or (k141_236_20 and k141_236_21 and k141_236_22)

77. Butyrate transport via proton symport, reversible (periplasm) (BUTt2rpp)
   Butyrate (n-C4:0) [periplasm] + H+ [periplasm] → Butyrate (n-C4:0) [cytosol] + H+ [cytosol]
   Genes: k141_119_33 or k141_40_137

78. Butyrate transport via sodium symport (periplasm) (BUTt4pp)
   Butyrate (n-C4:0) [periplasm] + Sodium [periplasm] → Butyrate (n-C4:0) [cytosol] + Sodium [cytosol]
   Genes: k141_40_137

79. Benzoate transport in via proton symport (periplasm) (BZt1pp)
   Benzoate [periplasm] + H+ [periplasm] → Benzoate [cytosol] + H+ [cytosol]
   Genes: k141_236_12

80. Benzoate transport in via proton symport  2H (BZt2_pp)
   Benzoate [periplasm] + 2 H+ [periplasm] → Benzoate [cytosol] + 2 H+ [cytosol]
   Genes: k141_299_8

81. Calcium transport via ABC system (periplasm) (CA2abcpp), EC 3.6.3.8
   ATP [cytosol] + Calcium [periplasm] + H2O [cytosol] → ADP [cytosol] + Calcium [cytosol] + H+ [cytosol] + Phosphate [cytosol]
   Genes: k141_219_9

82. L-Cysteinylglycine (Cys-Gly) transport via ABC system (periplasm) (CGLYabcpp)
   ATP [cytosol] + Cys Gly [periplasm] + H2O [cytosol] → ADP [cytosol] + Cys Gly [cytosol] + H+ [cytosol] + Phosphate [cytosol]
   Genes: k141_239_11 and k141_239_6 and k141_239_7 and k141_239_8 and k141_239_9

83. Choline transport via ABC system (periplasm) (CHLabcpp)
   ATP [cytosol] + Choline [periplasm] + H2O [cytosol] → ADP [cytosol] + Choline [cytosol] + H+ [cytosol] + Phosphate [cytosol]
   Genes: (k141_254_22 and k141_254_23) or (k141_60_13 and k141_60_14) or (k141_60_13 and k141_60_14 and k141_60_15) or (k141_60_13 and k141_60_14 and k141_60_15 and k141_60_16)

84. Choline transport via proton symport (periplasm) (CHLt2pp)
   Choline [periplasm] + H+ [periplasm] → Choline [cytosol] + H+ [cytosol]
   Genes: k141_202_2 or k141_95_108

85. Choline  sodium cotransport (CHOLt4ipp)
   Choline [periplasm] + Sodium [periplasm] → Choline [cytosol] + Sodium [cytosol]
   Genes: k141_202_2

86. Citrate transport via sodium symport  periplasm (CITt4pp_1)
   Citrate [periplasm] + Sodium [periplasm] → Citrate [cytosol] + Sodium [cytosol]
   Genes: k141_88_73

87. Citrate proton symport periplasm (CITt_kt)
   Citrate [periplasm] + H+ [periplasm] → Citrate [cytosol] + H+ [cytosol]
   Genes: k141_15_11 or k141_270_68

88. Citrate transport periplasm (CITtupp)
   Citrate [periplasm] → Citrate [cytosol]
   Genes: k141_88_73

89. Chloramphenicol transport via diffusion  periplasm to cytosol (CMt2ppi)
   Chloramphenicol [periplasm] → Chloramphenicol [cytosol]

90. CO2 transporter via diffusion (periplasm) (CO2tpp)
   CO2 [periplasm] ⇌ CO2 [cytosol]
   Genes: none (spontaneous)

91. Coprogen transport via ABC system (periplasm) (CPGNabcpp)
   ATP [cytosol] + Coprogen [periplasm] + H2O [cytosol] → ADP [cytosol] + Coprogen [cytosol] + H+ [cytosol] + Phosphate [cytosol]
   Genes: k141_26_18 and k141_26_19 and k141_26_20

92. Creatine transport via proton symport  reversible  periplasm (CREATtpp)
   Creatine cytosol [periplasm] + H+ [periplasm] → Creatine cytosol [cytosol] + H+ [cytosol]
   Genes: k141_40_90

93. L-carnitine transport via ABC system (periplasm) (CRNabcpp)
   ATP [cytosol] + L-Carnitine [periplasm] + H2O [cytosol] → ADP [cytosol] + L-Carnitine [cytosol] + H+ [cytosol] + Phosphate [cytosol]
   Genes: (k141_254_22 and k141_254_23) or (k141_60_13 and k141_60_14) or (k141_254_22 and k141_254_23 and k141_254_24)

94. L-carnitine outward transport (H+ antiport) (CRNt2rpp)
   L-Carnitine [periplasm] + H+ [periplasm] → L-Carnitine [cytosol] + H+ [cytosol]
   Genes: k141_40_90

95. Carnitine/butyrobetaine antiporter (periplasm) (CRNt7pp)
   L-Carnitine [periplasm] + Gamma-butyrobetaine [cytosol] → L-Carnitine [cytosol] + Gamma-butyrobetaine [periplasm]
   Genes: k141_298_71

96. Cytosine transport in via proton symport (periplasm) (CSNt2pp)
   Cytosine [periplasm] + H+ [periplasm] → Cytosine [cytosol] + H+ [cytosol]
   Genes: k141_88_63

97. Crotonobetaine transport via ABC system (periplasm) (CTBTabcpp)
   ATP [cytosol] + Crotonobetaine [periplasm] + H2O [cytosol] → ADP [cytosol] + Crotonobetaine [cytosol] + H+ [cytosol] + Phosphate [cytosol]
   Genes: k141_254_22 and k141_254_23 and k141_254_24

98. Cronobetaine outward transport (H+ antiport) (CTBTt2rpp)
   Crotonobetaine [periplasm] + H+ [periplasm] ⇌ Crotonobetaine [cytosol] + H+ [cytosol]
   Genes: k141_40_90

99. Copper transport via ABC system (periplasm) (CUabcpp), EC 3.6.3.4
   ATP [cytosol] + Copper [periplasm] + H2O [cytosol] → ADP [cytosol] + Copper [cytosol] + H+ [cytosol] + Phosphate [cytosol]
   Genes: k141_274_33 or (k141_95_166 and k141_95_167)

100. Cyanate transport via proton symport  periplasm (CYANt2pp)
   Hydrogen cyanide [periplasm] + H+ [periplasm] → Hydrogen cyanide [cytosol] + H+ [cytosol]
   Genes: k141_95_98

101. Cyanate transport via proton symport (periplasm) (CYNTt2pp)
   Cyanate [periplasm] + H+ [periplasm] → Cyanate [cytosol] + H+ [cytosol]

102. D-cysteine uptake via ABC system (periplasm) (CYSDabcpp)
   ATP [cytosol] + D-Cysteine [periplasm] + H2O [cytosol] → ADP [cytosol] + D-Cysteine [cytosol] + H+ [cytosol] + Phosphate [cytosol]

103. Cytidine transport in via proton symport (periplasm) (CYTDt2pp)
   Cytidine [periplasm] + H+ [periplasm] → Cytidine [cytosol] + H+ [cytosol]
   Genes: k141_142_18 or k141_19_40

104. Co transport via diffusion (periplasm to cytosol) (Cotpp)
   Carbon monoxide [periplasm] ⇌ Carbon monoxide [cytosol]
   Genes: none (spontaneous)

105. Deoxyadenosine transport in via proton symport (periplasm) (DADNt2pp)
   Deoxyadenosine [periplasm] + H+ [periplasm] → Deoxyadenosine [cytosol] + H+ [cytosol]
   Genes: k141_142_18 or k141_19_40

106. D-alanine transport via ABC peptide transporter (DALAabcpp)
   D-Alanine [periplasm] + ATP [cytosol] + H2O [cytosol] → ADP [cytosol] + D-Alanine [cytosol] + H+ [cytosol] + Phosphate [cytosol]
   Genes: k141_111_113 and k141_111_114 and k141_111_115 and k141_111_116 and k141_111_119

107. D-alanine transport in via proton symport (periplasm) (DALAt2pp)
   D-Alanine [periplasm] + H+ [periplasm] → D-Alanine [cytosol] + H+ [cytosol]
   Genes: k141_20_12 or k141_88_31

108. M-diaminopimelic acid ABC transport (periplasm) (DAPabcpp)
   Meso-2,6-Diaminoheptanedioate [periplasm] + ATP [cytosol] + H2O [cytosol] → Meso-2,6-Diaminoheptanedioate [cytosol] + ADP [cytosol] + H+ [cytosol] + Phosphate [cytosol]
   Genes: k141_95_221

109. Deoxycytidine transport in via proton symport (periplasm) (DCYTt2pp)
   Deoxycytidine [periplasm] + H+ [periplasm] → Deoxycytidine [cytosol] + H+ [cytosol]
   Genes: k141_142_18 or k141_19_40

110. 2-dehydro-3-deoxy-D-gluconate transport via proton symport, reversible (periplasm) (DDGLCNt2rpp)
   2-Dehydro-3-deoxy-D-gluconate [periplasm] + H+ [periplasm] → 2-Dehydro-3-deoxy-D-gluconate [cytosol] + H+ [cytosol]
   Genes: k141_6_10 or k141_6_11

111. Deoxyguanosine transport in via proton symport (periplasm) (DGSNt2pp)
   Deoxyguanosine [periplasm] + H+ [periplasm] → Deoxyguanosine [cytosol] + H+ [cytosol]
   Genes: k141_19_40

112. Dihydroxyacetone transport via facilitated diffusion (periplasm) (DHAtpp)
   Dihydroxyacetone [periplasm] ⇌ Dihydroxyacetone [cytosol]

113. Deoxyinosine transport in via proton symport (periplasm) (DINSt2pp)
   Deoxyinosine [periplasm] + H+ [periplasm] → Deoxyinosine [cytosol] + H+ [cytosol]
   Genes: k141_19_40

114. Deoxy D ribose transport via proton symport periplasm (DRIBtpp)
   Deoxyribose [periplasm] + H+ [periplasm] → Deoxyribose [cytosol] + H+ [cytosol]
   Genes: k141_258_75

115. D-serine transport in via proton symport (periplasm) (DSERt2pp)
   H+ [periplasm] + D-Serine [periplasm] → H+ [cytosol] + D-Serine [cytosol]
   Genes: k141_20_12 or k141_88_31

116. Deoxyuridine transport in via proton symport (periplasm) (DURIt2pp)
   Deoxyuridine [periplasm] + H+ [periplasm] → Deoxyuridine [cytosol] + H+ [cytosol]
   Genes: k141_142_18 or k141_19_40

117. 1-deoxy-d-xyluose transport (DXYLUDtpp)
   1-deoxy-D-xylulose [periplasm] + H+ [periplasm] → 1-deoxy-D-xylulose [cytosol] + H+ [cytosol]

118. D-lactate transport via proton symport (periplasm) (D_LACt2pp)
   H+ [periplasm] + D-Lactate [periplasm] → H+ [cytosol] + D-Lactate [cytosol]
   Genes: k141_297_60 or k141_37_41

119. Ethanolamine transport in via proton symport (ETHAt2pp)
   Ethanolamine [periplasm] + H+ [periplasm] → Ethanolamine [cytosol] + H+ [cytosol]
   Genes: k141_280_40

120. Ethanesulfonate transport via ABC system (periplasm) (ETHSO3abcpp)
   ATP [cytosol] + Ethanesulfonate [periplasm] + H2O [cytosol] → ADP [cytosol] + Ethanesulfonate [cytosol] + H+ [cytosol] + Phosphate [cytosol]
   Genes: k141_17_28 or k141_236_21 or (k141_17_25 and k141_17_28) or (k141_236_21 and k141_236_22) or (k141_17_25 and k141_17_26 and k141_17_28) or (k141_236_20 and k141_236_21 and k141_236_22)

121. Ethanol reversible transport via diffusion (periplasm) (ETOHtrpp)
   Ethanol [periplasm] ⇌ Ethanol [cytosol]
   Genes: none (spontaneous)

122. Fructose-6-phosphate transport via phosphate antiport (periplasm) (F6Pt6_2pp)
   D-Fructose 6-phosphate [periplasm] + 2 Phosphate [cytosol] → D-Fructose 6-phosphate [cytosol] + 2 Phosphate [periplasm]
   Genes: k141_200_3

123. Fatty-acid--CoA ligase (butanoate transport via vectoral Co-A coupling) (FACOAL40t2pp)
   ATP [cytosol] + Butyrate (n-C4:0) [periplasm] + CoA [cytosol] + H+ [periplasm] → AMP [cytosol] + Butanoyl-CoA [cytosol] + H+ [cytosol] + Diphosphate [cytosol]
   Genes: k141_95_6

124. Fatty-acid--CoA ligase (isovalerate transport via vectoral Co-A coupling) (FACOAL50It2pp)
   3-Methylbutanoic acid [periplasm] + ATP [cytosol] + CoA [cytosol] + H+ [periplasm] → AMP [cytosol] + H+ [cytosol] + Isovaleryl-CoA [cytosol] + Diphosphate [cytosol]
   Genes: k141_95_6

125. Fatty-acid--CoA ligase (pentanoate / valerate transport via vectoral Co-A coupling) (FACOAL50t2pp)
   ATP [cytosol] + CoA [cytosol] + H+ [periplasm] + Pentanoate [periplasm] → AMP [cytosol] + H+ [cytosol] + Diphosphate [cytosol] + Pentanoyl-CoA [cytosol]
   Genes: k141_95_112 or k141_95_6

126. FAD transporter, periplasm (FADt)
   FAD [cytosol] → FAD [periplasm]
   Genes: k141_15_8

127. Formaldehyde transport via diffusion (periplasm) (FALDtpp)
   Formaldehyde [periplasm] ⇌ Formaldehyde [cytosol]
   Genes: none (spontaneous)

128. Iron (III) transport via ABC system (GTP) (periplasm) (FE3Gabcpp)
   Iron (Fe3+) [periplasm] + GTP [cytosol] + H2O [cytosol] → Iron (Fe3+) [cytosol] + GDP [cytosol] + H+ [cytosol] + Phosphate [cytosol]
   Genes: k141_111_68

129. Enterochelin transport2 via ABC system periplasm (FEENTER2tpp)
   ATP [cytosol] + Enterochelin [cytosol] + H2O [cytosol] → ADP [cytosol] + Enterochelin [periplasm] + H+ [cytosol] + Phosphate [cytosol]
   Genes: k141_17_6 or k141_255_13

130. Enterochelin transport (secretion) (FEENTERtpp)
   Enterochelin [cytosol] + H+ [periplasm] → Enterochelin [periplasm] + H+ [cytosol]
   Genes: k141_215_37

131. FMN transporter, periplasm (FMNt)
   FMN C17H19N4O9P [cytosol] → FMN C17H19N4O9P [periplasm]
   Genes: k141_15_8

132. Formamide transport (FOAMtrpp)
   Formamide [cytosol] ⇌ Formamide [periplasm]

133. D-fructuronate transport via proton symport, reversible (periplasm) (FRUURt2rpp)
   D-Fructuronate [periplasm] + H+ [periplasm] → D-Fructuronate [cytosol] + H+ [cytosol]
   Genes: k141_14_11

134. L-fucose transport via proton symport (periplasm) (FUCtpp)
   L-Fucose [periplasm] + H+ [periplasm] → L-Fucose [cytosol] + H+ [cytosol]
   Genes: k141_258_75

135. Fumarate transport via proton symport (2 H) (periplasm) (FUMt2_2pp)
   Fumarate [periplasm] + 2 H+ [periplasm] → Fumarate [cytosol] + 2 H+ [cytosol]
   Genes: k141_299_8

136. Fumarate transport via proton symport (3 H) (periplasm) (FUMt2_3pp)
   Fumarate [periplasm] + 3 H+ [periplasm] → Fumarate [cytosol] + 3 H+ [cytosol]
   Genes: k141_215_8 or k141_40_63 or k141_40_78

137. Sn-glycerol-3-phosphocholine transport via ABC system (periplasm) (G3PCabcpp)
   ATP [cytosol] + Sn-Glycero-3-phosphocholine [periplasm] + H2O [cytosol] → ADP [cytosol] + Sn-Glycero-3-phosphocholine [cytosol] + H+ [cytosol] + Phosphate [cytosol]
   Genes: k141_111_108 and k141_111_109 and k141_111_110 and k141_111_111

138. Sn-glycerol-3-phosphoethanolamine transport via ABC system (periplasm) (G3PEabcpp)
   ATP [cytosol] + Sn-Glycero-3-phosphoethanolamine [periplasm] + H2O [cytosol] → ADP [cytosol] + Sn-Glycero-3-phosphoethanolamine [cytosol] + H+ [cytosol] + Phosphate [cytosol]
   Genes: k141_111_108 and k141_111_109 and k141_111_110 and k141_111_111

139. Sn-glycerol-3-phosphoglycerol transport via ABC system (periplasm) (G3PGabcpp)
   ATP [cytosol] + Glycerophosphoglycerol [periplasm] + H2O [cytosol] → ADP [cytosol] + Glycerophosphoglycerol [cytosol] + H+ [cytosol] + Phosphate [cytosol]
   Genes: k141_111_108 and k141_111_109 and k141_111_110 and k141_111_111

140. Sn-glycerol-3-phosphoethanolamine transport via ABC system (periplasm) (G3PIabcpp)
   ATP [cytosol] + Sn-Glycero-3-phospho-1-inositol [periplasm] + H2O [cytosol] → ADP [cytosol] + Sn-Glycero-3-phospho-1-inositol [cytosol] + H+ [cytosol] + Phosphate [cytosol]
   Genes: k141_111_108 and k141_111_109 and k141_111_110 and k141_111_111

141. Sn-glycerol-3-phosphoserine transport via ABC system (periplasm) (G3PSabcpp)
   ATP [cytosol] + Glycerophosphoserine [periplasm] + H2O [cytosol] → ADP [cytosol] + Glycerophosphoserine [cytosol] + H+ [cytosol] + Phosphate [cytosol]
   Genes: k141_111_108 and k141_111_109 and k141_111_110 and k141_111_111

142. Glucose-6-phosphate transport via phosphate antiport (periplasm) (G6Pt6_2pp)
   D-Glucose 6-phosphate [periplasm] + 2 Phosphate [cytosol] → D-Glucose 6-phosphate [cytosol] + 2 Phosphate [periplasm]
   Genes: k141_200_3

143. L-galactonate transport via proton symport (periplasm) (GALCTNLt2pp)
   L-Galactonate [periplasm] + H+ [periplasm] → L-Galactonate [cytosol] + H+ [cytosol]
   Genes: k141_104_2 or k141_6_67

144. D-galactonate transport via proton symport (periplasm) (GALCTNt2pp)
   D-Galactonate [periplasm] + H+ [periplasm] → D-Galactonate [cytosol] + H+ [cytosol]
   Genes: k141_30_8

145. D-galactarte transport via proton symport, reversible (periplasm) (GALCTt2rpp)
   D-Galactarate [periplasm] + H+ [periplasm] → D-Galactarate [cytosol] + H+ [cytosol]
   Genes: k141_119_61 or k141_258_87 or k141_30_8 or k141_81_29

146. D-galacturonate transport via proton symport, reversible (periplasm) (GALURt2rpp)
   D-Galacturonate [periplasm] + H+ [periplasm] → D-Galacturonate [cytosol] + H+ [cytosol]
   Genes: k141_259_5 or (k141_19_29 and k141_19_31)

147. D-galactose transport via ABC system (periplasm) (GALabcpp), EC 3.6.3.17
   ATP [cytosol] + D-Galactose [periplasm] + H2O [cytosol] → ADP [cytosol] + D-Galactose [cytosol] + H+ [cytosol] + Phosphate [cytosol]
   Genes: (k141_219_21 and k141_219_22 and k141_219_24) or (k141_229_15 and k141_229_16 and k141_229_17) or (k141_219_21 and k141_219_22 and k141_219_23 and k141_219_24)